Brucella_melitensis_16M_SEED_model (yw595/SEED): KDO2-Lipid A biosynthesis
Organism: Brucella melitensis
10 reactions and 9 genes.

- UDP-N-acetylglucosamine + HMA -> UDP-3-O-(beta-hydroxymyristoyl)-N-acetylglucosamine + ACP in the cytosol. (R)-3-Hydroxytetradecanoly-[acyl-carrier-protein]:UDP-N-acetyl- (EC 2.3.1.129), encoded by peg.832.
- H2O + UDP-3-O-(beta-hydroxymyristoyl)-N-acetylglucosamine <-> Acetate + UDP-3-O-(beta-hydroxymyristoyl)-D-glucosamine in the cytosol. UDP-3-O-acetylglucosamine deacetylase (EC 3.5.1.-), encoded by peg.585.
- UDP-3-O-(beta-hydroxymyristoyl)-D-glucosamine + HMA -> H+ + UDP-2,3-bis(3-hydroxytetradecanoyl)glucosamine + ACP in the cytosol. UDP-3-O-(3-hydroxymyristoyl)glucosamine acyltransferase (EC 2.3.1.-), encoded by peg.830.
- UDP-2,3-bis(3-hydroxytetradecanoyl)glucosamine + Lipid X <-> UDP + Lipid A disaccharide in the cytosol. UDP-2,3-bis(3-hydroxytetradecanoyl)-beta-D-glucosamine:2,3-bis-(3- (EC 2.4.1.182), encoded by peg.834.
- ATP + Lipid A disaccharide <-> ADP + Lipid IV(A) in the cytosol. ATP:2,3,2',3'-tetrakis(3-hydroxytetradecanoyl)-D-glucosaminyl-beta- (EC 2.7.1.130), encoded by peg.3088.
- CMP-KDO + Lipid IV(A) <-> CMP + KDO-lipid IV(A) in the cytosol. 3-deoxy-D-manno-octulosonic acid transferase (EC 2.-.-.-), encoded by peg.3089.
- CMP-KDO + KDO-lipid IV(A) <-> CMP + kdo2-lipid iva in the cytosol. 3-deoxy-D-manno-octulosonic acid transferase (EC 2.-.-.-), encoded by peg.3089.
- kdo2-lipid iva + Dodecanoyl-ACP -> Lauroyl-KDO2-lipid IV(A) + ACP in the cytosol. Endotoxin Synthesis (lauroyl transferase) (EC 2.3.1.-), encoded by peg.1114.
- H2O + Phosphoenolpyruvate + D-Arabinose5-phosphate -> Phosphate + H+ + 3-Deoxy-D-manno-octulosonate8-phosphate in the cytosol. 2-Dehydro-3-deoxy-D-octonate-8-phosphate (EC 4.1.2.16), encoded by peg.849.
- CTP + KDO -> PPi + CMP-KDO in the cytosol. CTP:3-deoxy-D-manno-octulosonate cytidylyltransferase (EC 2.7.7.38), encoded by peg.1903.

Genes: peg.832, peg.849, peg.3089, peg.585, peg.834, peg.1114, peg.3088, peg.1903, peg.830